SRR22360836_bin.2 (ParkinsonLab/Chicken_microbiome): biotin-carboxyl carrier protein assembly
Organism: an organism or community that the file does not name
3 reactions and 1 gene.

- Acetyl-CoA + carboxybiotin -> Malonyl-CoA + BIOT in the cytosol. Acetyl-CoA carbon-dioxide ligase (EC 2.1.3.15), no gene assigned.
- ATP + H2CO3 + Holo-[carboxylase] -> Phosphate + H+ + ADP + Carboxybiotin-carboxyl-carrier protein in the cytosol. biotin-carboxyl-carrier-protein:carbon-dioxide ligase (ADP-forming) (EC 6.3.4.14), encoded by k141_36493_2733_1393. KEGG R04385; MetaNetX MNXR96330.
- Acetyl-CoA + Carboxybiotin-carboxyl-carrier protein -> Malonyl-CoA + Holo-[carboxylase] in the cytosol. Acetyl-CoA:carbon-dioxide ligase (ADP-forming) (EC 2.1.3.15), no gene assigned. KEGG R04386; MetaNetX MNXR95220.